6-hydroxymethyl-dihydropterin diphosphate biosynthesis II (Methanocaldococcus) in Eubacterium sp. CAG:274
Subsystem of 1262888.0 (lanl/friendlyNets), a genome-scale metabolic model of Eubacterium sp. CAG:274. It holds 3 reactions.
The model file names no subsystems; reactions are grouped by the subsystem or pathway that their identifiers have in BiGG, VMH, KEGG or MetaCyc, so a group may be only a fragment of its pathway.

- H2O + GTP → PPi + Formate + 2 H+ + (4R)-4-[(S)-(2-amino-4-oxo-3,4,7,8-tetrahydropteridin-6-yl)(hydroxy)methyl]-1,3,2-dioxaphospholan-2-olate 2-oxide in the cytosol. GTP cyclohydrolase IV (EC 3.5.4.39), no gene assigned.
- (4R)-4-[(S)-(2-amino-4-oxo-3,4,7,8-tetrahydropteridin-6-yl)(hydroxy)methyl]-1,3,2-dioxaphospholan-2-olate 2-oxide + H2O → (1S,2R)-1-(2-amino-4-oxo-3,4,7,8-tetrahydropteridin-6-yl)-1,3-dihydroxypropan-2-yl phosphate + H+ in the cytosol. 7,8-dihydroneopterin 2',3'-cyclic phosphate 2'-phosphodiesterase, no gene assigned.
- H2O + (1S,2R)-1-(2-amino-4-oxo-3,4,7,8-tetrahydropteridin-6-yl)-1,3-dihydroxypropan-2-yl phosphate → Phosphate + Dihydroneopterin in the cytosol. RXN-12358 (EC 3.6.1.-), no gene assigned.